# Cardiolipin Biosynthesis CL(18:1(9Z)/22:5(7Z,10Z,13Z,16Z,19Z)/20:2(11Z,14Z)/16:1(9Z)) (SMP0293639, PW299266)

Organism: Mus musculus
Category: Metabolite Pathway / Metabolic
Propagated by homology from PW217861

## Summary
Cardiolipin (CL) is an important component of the inner mitochondrial membrane where it constitutes about 20% of the total lipid composition. It is essential for the optimal function of numerous enzymes that are involved in mitochondrial energy metabolism (Wikipedia). Cardiolipin biosynthesis occurs mainly in the mitochondria, but there also exists an alternative synthesis route for CDP-diacylglycerol that takes place in the endoplasmic reticulum. This second route may supplement this pathway. All membrane-localized enzymes are coloured dark green in the image. First, dihydroxyacetone phosphate (or glycerone phosphate) from glycolysis is used by the cytosolic enzyme glycerol-3-phosphate dehydrogenase [NAD(+)] to synthesize sn-glycerol 3-phosphate. Second, the mitochondrial outer membrane enzyme glycerol-3-phosphate acyltransferase esterifies an acyl-group to the sn-1 position of sn-glycerol 3-phosphate to form 1-acyl-sn-glycerol 3-phosphate (lysophosphatidic acid or LPA). Third, the enzyme 1-acyl-sn-glycerol-3-phosphate acyltransferase converts LPA into phosphatidic acid (PA or 1,2-diacyl-sn-glycerol 3-phosphate) by esterifying an acyl-group to the sn-2 position of the glycerol backbone. PA is then transferred to the inner mitochondrial membrane to continue cardiolipin synthesis. Fourth, magnesium-dependent phosphatidate cytidylyltransferase catalyzes the conversion of PA into CDP-diacylglycerol. Fifth, CDP-diacylglycerol--glycerol-3-phosphate 3-phosphatidyltransferase synthesizes phosphatidylglycerophosphate (PGP). Sixth, phosphatidylglycerophosphatase and protein-tyrosine phosphatase dephosphorylates PGP to form phosphatidylglycerol (PG). Last, cardiolipin synthase catalyzes the synthesis of cardiolipin by transferring a phosphatidyl group from a second CDP-diacylglycerol to PG. It requires a divalent metal cation cofactor.

## Reactions among these elements
1. Dihydroxyacetone phosphate + NADH => Glycerol 3-phosphate + NAD; catalyst: Glycerol-3-phosphate dehydrogenase [NAD(+)], cytoplasmic (Gpd1)
2. Oleoyl-CoA + Glycerol 3-phosphate => Coenzyme A + LysoPA(18:1(9Z)/0:0); catalyst: Glycerol-3-phosphate acyltransferase (Gpam), glycerol-3-phosphate acyltransferase
3. LysoPA(18:1(9Z)/0:0) + Clupanodonoyl-CoA => PA(18:1(9Z)/22:5(7Z,10Z,13Z,16Z,19Z)) + Coenzyme A; catalyst: 1-Acyl-sn-glycerol-3-phosphate acyltransferase epsilon (Agpat5)
4. Cytidine triphosphate + PA(18:1(9Z)/22:5(7Z,10Z,13Z,16Z,19Z)) => Pyrophosphate + CDP-DG(18:1(9Z)/22:5(7Z,10Z,13Z,16Z,19Z)); catalyst: Phosphatidate cytidylyltransferase 2 (Cds2)
5. CDP-DG(18:1(9Z)/22:5(7Z,10Z,13Z,16Z,19Z)) + Glycerol 3-phosphate => PGP(18:1(9Z)/22:5(7Z,10Z,13Z,16Z,19Z)) + Cytidine monophosphate; catalyst: CDP-diacylglycerol--glycerol-3-phosphate 3-phosphatidyltransferase, mitochondrial (Pgs1)

## Proteins
Glycerol-3-phosphate dehydrogenase [NAD(+)], cytoplasmic (Gpd1, P13707); Glycerol-3-phosphate dehydrogenase [NAD(+)], cytoplasmic (Gpd1, Q5DTS5); 1-Acyl-sn-glycerol-3-phosphate acyltransferase epsilon (Agpat5, Q9D1E8); 1-acyl-sn-glycerol-3-phosphate acyltransferase epsilon (Agpat5, Q8CGN6); Phosphatidate cytidylyltransferase 2 (Cds2, Q99L43); Phosphatidate cytidylyltransferase 2 (Cds2, Q6NSU1); CDP-diacylglycerol--glycerol-3-phosphate 3-phosphatidyltransferase, mitochondrial (Pgs1, Q8BHF7); CDP-diacylglycerol--glycerol-3-phosphate 3-phosphatidyltransferase, mitochondrial (Pgs1, Q8R4R7); Phosphatidylglycerophosphatase and protein-tyrosine phosphatase 1 (Ptpmt1, Q66GT5); Phosphatidylglycerophosphatase and protein-tyrosine phosphatase 1 (Ptpmt1, Q9D622); Glycerol-3-phosphate acyltransferase; Cardiolipin synthase

## Genes in the diagram
Gpam, Crls1

## Metabolites
CDP-DG(18:1(9Z)/22:5(7Z,10Z,13Z,16Z,19Z)); Clupanodonoyl-CoA; Coenzyme A; Cytidine monophosphate; Cytidine triphosphate; Dihydroxyacetone phosphate; Glycerol 3-phosphate; Hydrogen Ion; LysoPA(18:1(9Z)/0:0); NAD; NADH; Oleoyl-CoA; PA(18:1(9Z)/22:5(7Z,10Z,13Z,16Z,19Z)); PG(16:0/16:0); PGP(18:1(9Z)/22:5(7Z,10Z,13Z,16Z,19Z)); Phosphate; Pyrophosphate; Water

## References
PMID 3027100, PMID 3755721, PMID 3015943, PMID 1721057, PMID 16682971, PMID 16141072